AGORA2 Streptococcus pneumoniae Taiwan19F 14: genome-scale metabolic model of Streptococcus pneumoniae Taiwan19F 14 (version 2.01)
AGORA2 reconstructs the metabolism of human-associated microbes: drafts from KBase/ModelSEED refined with the DEMETER pipeline (Heinken et al. 2023, PMID 36658342).

The model has 1053 reactions, 903 metabolites and 633 genes. Metabolites by compartment: cytosol 766, extracellular space 137.

Subsystems (reactions, genes):
- Exchange/demand reaction: 151, 108
- Transport, extracellular: 138, 118
- Glycerophospholipid metabolism: 118, 16
- Fatty acid synthesis: 77, 3
- Nucleotide interconversion: 53, 25
- Glycolysis/gluconeogenesis: 30, 30
- Cell wall biosynthesis: 30, 19
- Folate metabolism: 23, 17
- Valine, leucine, and isoleucine metabolism: 22, 12
- Pyrimidine synthesis: 22, 15
- Ubiquinone and other terpenoid-quinone biosynthesis: 21, 0
- Methionine and cysteine metabolism: 20, 21
- Starch and sucrose metabolism: 19, 7
- Peptide metabolism: 18, 2
- Pentose phosphate pathway: 18, 18
- Pyruvate metabolism: 15, 18
- Aminosugar metabolism: 15, 18
- Arginine and proline metabolism: 14, 9
- Vitamin B12 metabolism: 11, 1
- Purine synthesis: 11, 9
- Vitamin B2 metabolism: 11, 9
- Glycine, serine, alanine, and threonine metabolism: 11, 9
- Phenylalanine metabolism: 11, 12
- NAD metabolism: 11, 9
- Galactose metabolism: 10, 14
- CoA synthesis: 9, 9
- Alanine and aspartate metabolism: 9, 10
- Terpenoid backbone biosynthesis: 9, 1
- Thiamine metabolism: 9, 12
- Lysine metabolism: 8, 7
- Tryptophan metabolism: 8, 11
- Plant polysaccharide degradation: 8, 1
- Purine catabolism: 7, 6
- Heme synthesis: 7, 2
- Pyrimidine catabolism: 7, 7
- Fructose and mannose metabolism: 7, 7
- Pentose and glucuronate interconversions: 6, 4
- Glutamate metabolism: 6, 5
- Glutathione metabolism: 5, 3
- Squalene and cholesterol synthesis: 5, 5
- Vitamin B6 metabolism: 4, 5
- Butanoate metabolism: 4, 6
- Nucleotide salvage pathway: 4, 4
- Reactions with no subsystem: 4, 5
- Tetrahydrobiopterin metabolism: 3, 2
- Cholesterol metabolism: 3, 2
- Urea cycle: 3, 2
- Hyaluronan metabolism: 3, 0
- Inositol phosphate metabolism: 3, 1
- Propanoate metabolism: 3, 4
- Tyrosine metabolism: 3, 4
- Fatty acid oxidation: 2, 3
- Drug metabolism: 2, 2
- Citric acid cycle: 2, 0
- Nucleotide sugar metabolism: 2, 2
- Lipopolysaccharide biosynthesis: 2, 2
- tRNA Charging: 2, 1
- ROS detoxification: 2, 2
- Benzoate degradation: 1, 1
- Ascorbate and aldarate metabolism: 1, 1
- Biotin metabolism: 1, 3
- Miscellaneous: 1, 1
- Biosynthesis of siderophore group nonribosomal peptides: 1, 1
- Glyoxylate and dicarboxylate metabolism: 1, 1
- Oxidative phosphorylation: 1, 1
- Lipoate metabolism: 1, 1
- Others: 1, 2
- Sulfur metabolism: 1, 2
- Methane metabolism: 1, 0
- Unassigned: 1, 3